Path2Models BMID000000142698: Reactions with no subsystem
Organism: Corynebacterium ulcerans 809
17 reactions and 23 genes.

1. succinate:acceptor oxidoreductase, EC 1.3.99.1
   AH2 + fumarate(2-) ⇌ succinate(2-) + an oxidized electron acceptor  (intracellular)
   Genes: CULC809_RS01485 or CULC809_RS01490 or CULC809_RS01495

2. O3-acetyl-L-serine:thiosulfate 2-amino-2-carboxyethyltransferase (reducing, L-cysteine-forming), EC 2.5.1.47, 2.5.1.49, 4.2.99.8
   H(+) + thioredoxin + trioxidosulfanidosulfate(1-) + O-acetyl-L-serine zwitterion ⇌ thioredoxin disulfide + acetate + L-cysteine zwitterion + HSO(3)(-)  (intracellular)
   Genes: cysK or CULC809_RS02590

3. citrate oxaloacetate-lyase (forming acetate from the pro-S carboxymethyl group of citrate), EC 4.1.3.6
   citrate ⇌ acetate + oxaloacetate  (intracellular)
   Genes: CULC809_RS03570 or CULC809_RS03325

4. 2-Acetolactate pyruvate-lyase (carboxylating), EC 2.2.1.6
   pyruvate + 2-Hydroxyethyl-ThPP ⇌ H(+) + 2-acetyllactate + Thiamine diphosphate  (intracellular)
   Genes: CULC809_RS04795 or ilvN

5. methanol:hydrogen-peroxide oxidoreductase, EC 1.11.1.21, 1.11.1.6, 1.11.1.7
   2 H2O + formaldehyde ⇌ methanol + hydrogen peroxide  (intracellular)
   Genes: CULC809_RS01175

6. citrate hydroxymutase, EC 4.2.1.3
   isocitrate(3-) ⇌ citrate  (intracellular)
   Genes: can

7. 2-oxoglutarate:[dihydrolipoyllysine-residue succinyltransferase]-lipoyllysine 2-oxidoreductase (decarboxylating, acceptor-succinylating), EC 1.2.4.2
   2 H(+) + 2-oxoglutarate + Enzyme N6-(lipoyl)lysine ⇌ CO(2) + [Dihydrolipoyllysine-residue succinyltransferase] S-succinyldihydrolipoyllysine  (intracellular)
   Genes: lpdA or CULC809_RS02680 or sucB

8. pyruvate:NAD+ 2-oxidoreductase (CoA-acetylating), EC 1.2.1.-, 1.2.1.51, 1.2.4.1, 1.8.1.4, 2.3.1.12
   CoA + pyruvate + NAD(+) ⇌ NADH(2-) + CO(2) + acetyl-CoA(4-)  (intracellular)
   Genes: lpdA or CULC809_RS01535 or CULC809_RS02680 or aceE

9. Acetyl-CoA:carbon-dioxide ligase (ADP-forming), EC 6.4.1.2
   acetyl-CoA(4-) + Carboxybiotin-carboxyl-carrier protein ⇌ malonyl-CoA(5-) + Holo-[carboxylase]  (intracellular)
   Genes: CULC809_RS03335 or CULC809_RS02700

10. biotin-carboxyl-carrier-protein:carbon-dioxide ligase (ADP-forming), EC 6.3.4.14
   ATP + bicarbonate + Holo-[carboxylase] ⇌ Carboxybiotin-carboxyl-carrier protein + ADP + phosphate  (intracellular)
   Genes: CULC809_RS02700 or CULC809_RS03335

11. 2-Oxoglutarate dehydrogenase complex, EC 1.2.1.52, 1.2.4.2, 1.8.1.4, 2.3.1.61
   CoA + 2-oxoglutarate + NAD(+) ⇌ NADH(2-) + CO(2) + succinyl-CoA(5-)  (intracellular)
   Genes: lpdA or CULC809_RS02680 or sucB

12. RXN-13158.c, EC 1.1.1.85
   NAD(+) + (2R,3S)-3-isopropylmalate(2-) ⇌ NADH(2-) + CO(2) + 4-methyl-2-oxopentanoate  (intracellular)
   Genes: CULC809_RS04835

13. L-Histidinol:NAD+ oxidoreductase, EC 1.1.1.23
   3 H(+) + 2 NADH(2-) + L-histidine zwitterion ⇌ L-histidinol(1+) + H2O + 2 NAD(+)  (intracellular)
   Genes: hisD

14. 3-isopropylmalate dehydratase, EC 4.2.1.33
   (2S)-2-isopropylmalate(2-) ⇌ (2R,3S)-3-isopropylmalate(2-)  (intracellular)
   Genes: leuC or leuD

15. BIOMASS_REACTION
   glycine + L-tyrosine zwitterion + L-aspartate(1-) + L-lysinium(1+) + L-threonine zwitterion + L-isoleucine zwitterion + L-leucine zwitterion + L-valine zwitterion + L-argininium(1+) + L-asparagine zwitterion + glutamate(1-) + L-glutamine zwitterion + L-proline + L-histidine zwitterion + L-alanine zwitterion + L-serine + L-cysteine zwitterion + L-methionine zwitterion + L-phenylalanine + L-tryptophan zwitterion + AMP + GMP(3-) + CMP + UMP(2-) + dAMP + dGMP(2-) + dCMP(2-) + dTMP + glycogen + ATP → ADP + phosphate + biomass  (biomass)

16. R07465
   2-iminoacetate + C15815 + L-tyrosine zwitterion ⇌ 4-methyl-5-(2-phosphonatooxyethyl)thiazole(2-)  (intracellular)
   Genes: CULC809_RS07275

17. R07464
   4-methyl-5-(2-phosphonatooxyethyl)thiazole(2-) ⇌ C15815 + 1-deoxy-D-xylulose 5-phosphate(2-) + L-tyrosine zwitterion  (intracellular)
   Genes: CULC809_RS07275

Genes: CULC809_RS01485, CULC809_RS01490, CULC809_RS01495, CULC809_RS03570, CULC809_RS03325, CULC809_RS02700, CULC809_RS03335, cysK, CULC809_RS02590, CULC809_RS04795, ilvN, CULC809_RS01175, CULC809_RS07275, can, lpdA, CULC809_RS01535, CULC809_RS02680, aceE, sucB, CULC809_RS04835, leuC, leuD, hisD